One subsystem of ecoli_k12_genome (kshitijtandon/fisabio-gapseq-workshop), a genome-scale metabolic model of an organism or community that the file does not name: 8 reactions and 8 genes.

1. 2-oxopent-4-enoate hydratase, EC 4.2.1.80
   H2O + Oxopent-4-enoate → 4-Hydroxy-2-oxovalerate  (cytosol)
   Genes: NP_414884.2

2. 2-Aminomuconate semialdehyde:NAD+ 6-oxidoreductase, EC 1.2.1.32
   H2O + NAD + 2-Aminomuconate semialdehyde ⇌ 3 H+ + NADH + o-Aminomuconate  (cytosol)
   Genes: NP_414846.1 or NP_415816.1 or NP_415903.4 or NP_415933.1 or NP_415961.1 or NP_417147.1 or NP_418045.4

3. 4-Carboxy-4-hydroxy-2-oxoadipate hydro-lyase, EC 4.2.1.80
   4-Carboxy-4-hydroxy-2-oxoadipate ⇌ H2O + 4-Carboxy-2-oxo-3-hexenedioate  (cytosol)
   Genes: NP_414884.2

4. rxn03609, EC 4.2.1.80
   H2O + 2-Oxohex-trans-4-enoate ⇌ 4-Hydroxy-2-oxohexanoate  (cytosol)
   Genes: NP_414884.2

5. 2-hydroxy-5-methyl-cis,cis-muconic semialdehyde:NAD+ 6-oxidoreductase, EC 1.2.1.32
   H2O + NAD + 2-Hydroxy-5-methyl-cis,cis-muconic semialdehyde ⇌ 2 H+ + NADH + 2-Hydroxy-5-methyl-cis,cis-muconate  (cytosol)
   Genes: NP_414846.1 or NP_415816.1 or NP_415903.4 or NP_415933.1 or NP_415961.1 or NP_417147.1 or NP_418045.4

6. 4-Hydroxy-2-oxohexanoate hydro-lyase, EC 4.2.1.80
   H2O + 2-Hydroxy-cis-hex-2,4-dienoate → 4-Hydroxy-2-oxohexanoate  (cytosol)
   Genes: NP_414884.2

7. 4-oxalmesaconate hydratase, EC 4.2.1.80
   H2O + 4-Carboxy-2-hydroxyhexa-2,4-dienedioate ⇌ 4-oxalcitromalate  (cytosol)
   Genes: NP_414884.2

8. 2-keto-4-pentenoate (vinylpyruvate)hydratase, EC 4.2.1.80
   H2O + 2-keto-4-pentenoate → 4-Hydroxy-2-oxovalerate  (cytosol)
   Genes: NP_414884.2

Genes: NP_414884.2, NP_414846.1, NP_415816.1, NP_415903.4, NP_415933.1, NP_415961.1, NP_417147.1, NP_418045.4

Subsystem: 4-chloronitrobenzene degradation